Reactions with no subsystem in Escherichia coli NA114 (part 3 of 6)
Subsystem of Path2Models BMID000000142479, a genome-scale metabolic model of Escherichia coli NA114. It holds 920 reactions and 757 genes.

reaction | equation | compartment | EC | gene rule | PMID
MNXR35716_i: NADPH2:quinone oxidoreductase | a quinone + NADPH <-> NADP(+) + semiquinone | intracellular | 1.6.5.5 | MetaCyc_GI9U_4312_MONOMER | -
MNXR22342_i | H(+) + NADPH + 3-[(3aS,4S,7aS)-7a-methyl-1,5-dioxo-octahydro-1H-inden-4-yl]propanoyl-CoA <-> 5-hydroxy-3-[(3aS,4S,5R,7aS)-7a-methyl-1,5-dioxo-octahydro-1H-inden-4-yl]propanoyl-CoA + NADP(+) | intracellular | 1.1.1.145 | - | -
MNXR62680_i | AH2 + (2E)-3-[(3aS,4S,5R,7aS)-5-hydroxy-7a-methyl-1-oxo-octahydro-1H-inden-4-yl]prop-2-enoyl-CoA <-> 5-hydroxy-3-[(3aS,4S,5R,7aS)-7a-methyl-1,5-dioxo-octahydro-1H-inden-4-yl]propanoyl-CoA + an oxidized electron acceptor | intracellular | 1.3.99.- | - | -
MNXR61909_i | crotonobetainyl-CoA + AH2 <-> gamma-butyrobetainyl-CoA + an oxidized electron acceptor | intracellular | 1.3.99.- | MetaCyc_GI9U_26_MONOMER | -
MNXR63868_i | 4-(trimethylammonio)butanoate + L-carnitinyl-CoA <-> (R)-carnitine + gamma-butyrobetainyl-CoA | intracellular | 2.8.3.- | - | -
MNXR62007_i | diphosphate(3-) + AMP + L-carnitinyl-CoA <-> CoA + (R)-carnitine + ATP | intracellular | 6.2.1.- | - | -
MNXR60369_i: D-amino-acid:(acceptor) oxidoreductase (deaminating) | H2O + a D-amino acid + an oxidized electron acceptor <-> H(+) + NH4(+) + AH2 + a 2-oxocarboxylate | intracellular | 1.4.99.1 | MetaCyc_GI9U_1350_MONOMER | -
MNXR56309_i: NADH:acceptor oxidoreductase | H(+) + NADH(2-) + an oxidized electron acceptor <-> AH2 + NAD(+) | intracellular | 1.6.99.3, 1.6.99.5 | MetaCyc_GI9U_832_MONOMER or MetaCyc_GI9U_1189_MONOMER | -
MNXR62003_i | AH2 + 3'-ketolactose <-> an oxidized electron acceptor + alpha-lactose | intracellular | 1.1.99.13 | - | -
MNXR57578_i | 2 H(+) + 2-iminoacetate + 5'-deoxyadenosine + L-methionine zwitterion + 4-methylphenol + an oxidized electron acceptor <-> S-adenosyl-L-methionine + AH2 + L-tyrosine zwitterion | intracellular | 4.1.99.19 | - | -
MNXR63289_i | H(+) + 2-acetyllactate + an oxidized electron acceptor <-> CO(2) + butane-2,3-dione + AH2 | intracellular | - | - | -
MNXR57817_i: hydrogen:(acceptor) oxidoreductase | AH2 <-> an oxidized electron acceptor + H2 | intracellular | 1.12.1.2, 1.12.2.1, 1.12.99.6 | MetaCyc_GI9U_3146_MONOMER or MetaCyc_GI9U_1073_MONOMER or MetaCyc_GI9U_1074_MONOMER or MetaCyc_GI9U_3143_MONOMER | -
MNXR62000_i | pyruvate + AH2 <-> (S)-lactate + an oxidized electron acceptor | intracellular | - | - | -
MNXR56715_i: ammonia:acceptor oxidoreductase | AH2 + hydroxylamine <-> NH4(+) + H2O + an oxidized electron acceptor | intracellular | 1.7.99.1 | MetaCyc_GI9U_833_MONOMER | -
MNXR24220_i | 7 H(+) + nitrite + 6 a reduced cytochrome c552 <-> 6 an oxidized cytochrome c552 + NH4(+) + 2 H2O | intracellular | 1.7.2.2 | - | -
MNXR37222_i | 4 H(+) + H2O + 4 porphobilinogen(1-) <-> 4 H(+) + 4 NH4(+) + hydroxymethylbilane | intracellular | 2.5.1.61 | MetaCyc_GI9U_4041_MONOMER | -
MNXR32575_i | H2O + uroporphyrinogen III(8-) <-> hydroxymethylbilane | intracellular | 4.2.1.75 | MetaCyc_GI9U_4040_MONOMER | -
MNXR24226_i | H(+) + NH4(+) <-> NH4(+) | intracellular | - | - | -
MNXR62931_i | H(+) + 2-iminoacetate + H2O <-> NH4(+) + glyoxylate | intracellular | 1.4.3.19 | - | -
MNXR3074_i | D-threo-isocitrate(3-) <-> succinate(2-) + glyoxylate | intracellular | 4.1.3.1 | MetaCyc_GI9U_4270_MONOMER | -
MNXR15065_i: R02508 | H(+) + succinate(2-) + cystathionine <-> L-cysteine zwitterion + O-succinyl-L-homoserinate(1-) | intracellular | 2.5.1.48 | ECNA114_4078 | -
MNXR15807_i: O3-acetyl-L-serine:thiosulfate 2-amino-2-carboxyethyltransferase (reducing, L-cysteine-forming) | H(+) + thioredoxin + trioxidosulfanidosulfate(1-) + O-acetyl-L-serine zwitterion <-> thioredoxin disulfide + acetate + L-cysteine zwitterion + HSO(3)(-) | intracellular | 2.5.1.47, 2.5.1.49, 4.2.99.8 | ECNA114_2491 or ECNA114_2497 | -
MNXR1171_i: citrate oxaloacetate-lyase (forming acetate from the pro-S carboxymethyl group of citrate) | citrate <-> acetate + oxaloacetate | intracellular | 4.1.3.6 | ECNA114_0557 or ECNA114_0558 or ECNA114_0559 or ECNA114_0656 or MetaCyc_GI9U_565_MONOMER or MetaCyc_GI9U_566_MONOMER or MetaCyc_GI9U_567_MONOMER | -
MNXR61934_i | H2O + 13-[O(2')-β-D-glucopyranosyl-β-D-glucopyranosyloxy]docosanoate O(6'')-acetate <-> H(+) + acetate + 13-[O(2')-β-D-glucopyranosyl-β-D-glucopyranosyloxy]docosanoate | intracellular | 3.1.1.6 | MetaCyc_GI9U_463_MONOMER | -
RXN-13889 | a sophorosyloxyfatty acid 6',6''-diacetate: + H2O <-> a sophorosyloxyfatty acid O(6'')-acetate: + acetate + H(+) | intracellular | - | MetaCyc_GI9U_463_MONOMER | -
MNXR61935_i | H2O + 13-sophorosyloxydocosanoate 6',6''-diacetate <-> H(+) + acetate + 13-[O(2')-β-D-glucopyranosyl-β-D-glucopyranosyloxy]docosanoate O(6'')-acetate | intracellular | 3.1.1.6 | - | -
RXN-13890 | a sophorosyloxyfatty acid O(6'')-acetate: + H2O <-> a sophorosyloxyfatty acid: + acetate + H(+) | intracellular | - | MetaCyc_GI9U_463_MONOMER | -
MNXR15376_i: O3-Acetyl-L-serine acetate-lyase (adding hydrogen sulfide) | 2 H(+) + acetate + L-selenocysteine zwitterion <-> H(+) + O-acetyl-L-serine zwitterion + hydrogen selenide | intracellular | 2.5.1.47 | MetaCyc_GI9U_2543_MONOMER or MetaCyc_GI9U_2549_MONOMER | -
MNXR20227_i | 6 H2O + a [citrate-lyase] (acetyl form) <-> 6 acetate + a [citrate-lyase] (thiol form) | intracellular | 3.1.2.16 | - | -
MNXR19391_i | S-acetylphosphopantotheine(2-) + a [citrate-lyase] (thiol form) <-> D-pantetheine 4'-phosphate + a [citrate-lyase] (acetyl form) | intracellular | 2.3.1.49 | - | -
MNXR20224_i | acetate + ATP + a [citrate-lyase] (thiol form) <-> diphosphate(3-) + AMP + a [citrate-lyase] (acetyl form) | intracellular | 6.2.1.22 | MetaCyc_GI9U_568_MONOMER | -
MNXR20228_i | oxaloacetate + a [citrate-lyase] (acetyl form) <-> a [citrate-lyase] (citryl form) | intracellular | 4.1.3.34 | MetaCyc_GI9U_565_MONOMER or MetaCyc_GI9U_566_MONOMER or MetaCyc_GI9U_567_MONOMER | -
MNXR20229_i | citrate + a [citrate-lyase] (acetyl form) <-> a [citrate-lyase] (citryl form) + acetate | intracellular | 2.8.3.10 | MetaCyc_GI9U_565_MONOMER or MetaCyc_GI9U_566_MONOMER or MetaCyc_GI9U_567_MONOMER | -
MNXR32316_i | H(+) + S-adenosyl-L-homocysteine + acetate + precorrin-6A <-> precorrin-5(8-) + S-adenosyl-L-methionine + H2O | intracellular | 2.1.1.152 | - | -
MNXR13760_i | H(+) + S-adenosyl-L-homocysteine + ubiquinol-6 <-> S-adenosyl-L-methionine + 3-demethylubiquinol-6 | intracellular | 2.1.1.64 | MetaCyc_GI9U_2368_MONOMER | -
MNXR1632_i | H(+) + S-adenosyl-L-homocysteine + ubiquinol-8 <-> S-adenosyl-L-methionine + 3-demethylubiquinol-8 | intracellular | 2.1.1.64 | - | -
MNXR35271_i | H(+) + S-adenosyl-L-homocysteine + ubiquinol-9 <-> S-adenosyl-L-methionine + 3-demethylubiquinol-9 | intracellular | 2.1.1.64 | - | -
MNXR23718_i | H(+) + ubiquinol-7 + S-adenosyl-L-homocysteine <-> S-adenosyl-L-methionine + 3-demethylubiquinol-7 | intracellular | 2.1.1.64 | - | -
MNXR23725_i | H(+) + S-adenosyl-L-homocysteine + ubiquinol-10 <-> S-adenosyl-L-methionine + 3-demethylubiquinol-10 | intracellular | 2.1.1.64 | - | -
MNXR64212_i | H(+) + S-adenosyl-L-homocysteine + a tRNA containing 5-methyluridine54 <-> S-adenosyl-L-methionine + a tRNA uridine54 | intracellular | 2.1.1.35 | MetaCyc_GI9U_4209_MONOMER | -
MNXR56999_i | H(+) + a 2'-O-methylguanosine18 in tRNA + S-adenosyl-L-homocysteine <-> S-adenosyl-L-methionine + a guanosine18 in tRNA | intracellular | 2.1.1.34 | MetaCyc_GI9U_3882_MONOMER | -
MNXR8095_i: S-adenosyl-L-methionine:fluoride adenosyltransferase | 5'-deoxy-5'-fluoroadenosine + L-methionine zwitterion <-> S-adenosyl-L-methionine + fluoride | intracellular | 2.5.1.63 | - | -
MNXR19362_i: S-Adenosyl-L-methionine:unsaturated-phospholipid methyltransferase (cyclizing) | H(+) + S-adenosyl-L-homocysteine + a phospholipid cyclopropane fatty acid <-> a phospholipid olefinic fatty acid + S-adenosyl-L-methionine | intracellular | 2.1.1.79 | MetaCyc_GI9U_1737_MONOMER | -
MNXR441_i: S-adenosyl-L-methionine:(E)-prop-1-ene-1,2,3-tricarboxylate 2'-O-methyltransferase | trans-aconitate(3-) + S-adenosyl-L-methionine <-> S-adenosyl-L-homocysteine + (2E)-3-(methoxycarbonyl)pent-2-enedioate(2-) | intracellular | 2.1.1.144 | MetaCyc_GI9U_1627_MONOMER | -
RXN-13826 | precorrin-7: C44H52N4O14 + S-adenosyl-L-methionine <-> precorrin-8X(7-) + S-adenosyl-L-homocysteine + 2 H(+) | intracellular | - | - | -
RXN-13824 | precorrin-6B + S-adenosyl-L-methionine <-> precorrin-7: C44H52N4O14 + S-adenosyl-L-homocysteine + CO(2) + 3 H(+) | intracellular | - | - | -
MNXR36765_i | 2 H(+) + precorrin-4(8-) + S-adenosyl-L-homocysteine <-> S-adenosyl-L-methionine + precorrin-3B | intracellular | 2.1.1.131 | - | -
MNXR37261_i | H2O + NAD(+) + precorrin-3B <-> H(+) + NADH(2-) + precorrin-3A(7-) + dioxygen | intracellular | 1.14.13.83 | - | -
MNXR7315_i: NADH:trimethylamine-N-oxide oxidoreductase | H2O + trimethylamine + NAD(+) <-> 2 H(+) + NADH(2-) + trimethylamine N-oxide | intracellular | 1.6.6.9, 1.7.2.3 | MetaCyc_GI9U_1090_MONOMER or MetaCyc_GI9U_1966_MONOMER | -
MNXR37190_i | H(+) + NADH(2-) + beta-D-fructofuranose 6-phosphate(2-) <-> NAD(+) + D-mannitol 1-phosphate | intracellular | 1.1.1.17 | MetaCyc_GI9U_3837_MONOMER | -
MNXR61938_i | DNA + NAD(+) + (deoxynucleotides)(m) <-> AMP + beta-nicotinamide D-ribonucleotide + (deoxynucleotides)(m) | intracellular | 6.5.1.2 | MetaCyc_GI9U_2690_MONOMER or MetaCyc_GI9U_2740_MONOMER or MetaCyc_GI9U_3870_MONOMER or MetaCyc_GI9U_4747_MONOMER or MetaCyc_GI9U_2540_MONOMER or MetaCyc_GI9U_3878_MONOMER | -
MNXR61937_i | diphosphate(3-) + AMP + deoxyribonucleotide <-> deoxyribonucleotide + ATP + (deoxynucleotides)(m) | intracellular | 6.5.1.1 | MetaCyc_GI9U_2690_MONOMER or MetaCyc_GI9U_2740_MONOMER or MetaCyc_GI9U_3870_MONOMER or MetaCyc_GI9U_4747_MONOMER | -
MNXR20704_i | H2O + octanal + NAD(+) <-> 2 H(+) + NADH(2-) + octanoate | intracellular | 1.2.1.3 | MetaCyc_GI9U_3827_MONOMER | -
MNXR62414_i | 2 H(+) + NADH(2-) + (2-trans-6-trans)-farnesoate <-> (2E,6E)-farnesal + H2O + NAD(+) | intracellular | 1.2.1.3 | MetaCyc_GI9U_3827_MONOMER | -
MNXR64148_i | H2O + fatty aldehyde + NAD(+) <-> 2 H(+) + NADH(2-) + a straight chain 2,3,4-saturated fatty acid | intracellular | 1.2.1.- | MetaCyc_GI9U_3827_MONOMER | -
MNXR64149_i | diphosphate(3-) + AMP + a straight chain 2,3,4-saturated fatty acyl CoA <-> CoA + ATP + a straight chain 2,3,4-saturated fatty acid | intracellular | 6.2.1.- | - | -
RXN66-479 | phytenal: C20H38O + NAD(+) + H2O <-> phytenate: C20H37O2 + NADH(2-) + 2 H(+) | intracellular | - | MetaCyc_GI9U_3827_MONOMER | -
MNXR24001_i | H2O + NAD(+) + 3-dimethylsulfoniopropionaldehyde <-> 2 H(+) + NADH(2-) + S,S-dimethyl-beta-propiothetin | intracellular | 1.2.1.3 | MetaCyc_GI9U_3827_MONOMER | -
MNXR21502_i | H(+) + NADH(2-) + 3-dehydrocholate <-> cholate + NAD(+) | intracellular | 1.1.1.- | - | -
MNXR7088_i: 3alpha,7alpha,12alpha-trihydroxy-5beta-cholanate:NADP+ 12-oxidoreductase | H(+) + 3alpha,7alpha-dihydroxy-12-oxo-5beta-cholanate + NADPH <-> cholate + NADP(+) | intracellular | 1.1.1.176 | - | -
MNXR6858_i: 3alpha,7alpha,12alpha-Trihydroxy-5beta-cholanate:NAD+ 7-oxidoreductase | H(+) + NADH(2-) + 3alpha,12alpha-dihydroxy-7-oxo-5beta-cholanate <-> cholate + NAD(+) | intracellular | 1.1.1.159 | MetaCyc_GI9U_1694_MONOMER | -
MNXR22555_i | H2O + D-glyceraldehyde 3-phosphate + NAD(+) <-> 2 H(+) + NADH(2-) + 3-phospho-D-glycerate | intracellular | 1.2.1.3 | MetaCyc_GI9U_3827_MONOMER | -
MNXR4977_i | H(+) + NADH(2-) + D-tagaturonate <-> D-altronate + NAD(+) | intracellular | 1.1.1.58 | MetaCyc_GI9U_1629_MONOMER | -
MNXR23949_i | H(+) + NADH(2-) + a trans hex-2-enoyl-[acp] <-> a hexanoyl-[acp] + NAD(+) | intracellular | 1.3.1.9 | MetaCyc_GI9U_1505_MONOMER | -
MNXR23952_i | H(+) + NADH(2-) + a trans dodec-2-enoyl-[acp] <-> a dodecanoyl-[acp] + NAD(+) | intracellular | 1.3.1.9 | MetaCyc_GI9U_1505_MONOMER | -
MNXR64215_i | H2O + 2 NAD(+) + UDP-N-acetyl-alpha-D-mannosamine <-> 3 H(+) + 2 NADH(2-) + UDP-N-acetyl-beta-D-mannosaminouronate | intracellular | 1.1.1.- | - | -
MNXR56888_i | H(+) + UDP + beta-D-ManNAcA-(1->4)-alpha-D-GlcNAc-1-diphospho-ditrans,octacis-undecaprenol <-> N-acetyl-D-glucosaminyldiphospho-ditrans,octacis-undecaprenol + UDP-N-acetyl-beta-D-mannosaminouronate | intracellular | 2.4.1.180 | MetaCyc_GI9U_4029_MONOMER | -
MNXR39721_i: UDP-N-acetyl-D-glucosamine:undecaprenyl-phosphate N-acetyl-D-glucosamine phosphotransferase | UDP-N-acetyl-alpha-D-glucosamine(2-) + ditrans,octacis-undecaprenyl phosphate <-> N-acetyl-D-glucosaminyldiphospho-ditrans,octacis-undecaprenol + UMP(2-) | intracellular | 2.7.8.33 | - | -
MNXR62269_i | UDP-N-acetylmuramoyl-L-alanyl-D-glutamyl-6-carboxy-L-lysyl-D-alanyl-D-alanine + trans,octacis-decaprenyl phosphate <-> N-acetylmuramoyl-pentapeptide-diphospho-decaprenol + UMP(2-) | intracellular | 2.7.8.- | - | -
MNXR62270_i | H(+) + N-acetylglucosamine--N-acetylmuramyl-(pentapeptide) pyrophosphoryl-decaprenol + UDP <-> N-acetylmuramoyl-pentapeptide-diphospho-decaprenol + UDP-N-acetyl-alpha-D-glucosamine(2-) | intracellular | 2.4.1.227 | MetaCyc_GI9U_83_MONOMER | -
MNXR5195_i | UDP-N-acetyl-alpha-D-glucosamine(2-) <-> UDP-N-acetyl-D-galactosamine | intracellular | 5.1.3.7 | MetaCyc_GI9U_707_MONOMER | -
MNXR62354_i | H(+) + N-acetylmuramoyl-L-alanyl-D-glutamyl-L-lysyl-D-alanine-diphosphoundecaprenyl-N-acetylglucosamine + UDP <-> N-acetylmuramoyl-L-alanyl-γ-D-glutamyl-L-lysyl- D-alanyl-diphosphoundecaprenol + UDP-N-acetyl-alpha-D-glucosamine(2-) | intracellular | 2.4.1.227 | MetaCyc_GI9U_83_MONOMER | -
MNXR37391_i | ditrans,octacis-undecaprenyl phosphate + UDP-N-acetylmuramoyl-L-alanyl-γ-D-glutamyl-L-lysyl-D-alanine <-> N-acetylmuramoyl-L-alanyl-γ-D-glutamyl-L-lysyl- D-alanyl-diphosphoundecaprenol + UMP(2-) | intracellular | 2.7.8.13 | MetaCyc_GI9U_80_MONOMER | -
MNXR36198_i | UDP-N-acetylmuramoyl-L-alanyl-gamma-D-glutamyl-L-lysyl-D-alanyl-D-alanine(3-) + ditrans,octacis-undecaprenyl phosphate <-> undecaprenyldiphosphonato-N-acetylmuramoyl-L-alanyl-D-gamma-glutamyl-L-lysyl-D-alanyl-D-alanine + UMP(2-) | intracellular | 2.7.8.13 | MetaCyc_GI9U_80_MONOMER | -
RXN-14025 | UMP(2-) + H2O <-> uridine + phosphate | intracellular | - | MetaCyc_GI9U_467_MONOMER or MetaCyc_GI9U_2841_MONOMER or MetaCyc_GI9U_4183_MONOMER or MetaCyc_GI9U_4730_MONOMER | -
MNXR23951_i | H(+) + NADH(2-) + a trans-Δ2-decenoyl-[acp] <-> a decanoyl-[acp] + NAD(+) | intracellular | 1.3.1.9 | - | -
MNXR23954_i | H(+) + NADH(2-) + a trans hexadecenoyl-[acp] <-> a palmitoyl-[acp] + NAD(+) | intracellular | 1.3.1.9 | - | -
MNXR23950_i | H(+) + NADH(2-) + a trans oct-2-enoyl-[acp] <-> an octanoyl-[acp] + NAD(+) | intracellular | 1.3.1.9 | - | -
MNXR56671_i: acyl-[acyl-carrier-protein]:NAD+ oxidoreductase | H(+) + NADH(2-) + a trans-2-enoyl-[acyl-carrier protein] <-> NAD(+) + acyl-[acyl-carrier protein] | intracellular | 1.3.1.9 | MetaCyc_GI9U_1505_MONOMER | -
RXN-13835 | acyl-[acyl-carrier protein] + a reduced flavodoxin + dioxygen <-> a 7-hydroxy-long-chain acyl-[acp]: + an oxidized flavodoxin + H2O | intracellular | - | - | -
RXN-13836 | a 7-hydroxy-long-chain acyl-[acp]: + a reduced flavodoxin + dioxygen <-> a 7,8-dihydroxy-long-chain acyl-[acp]: + an oxidized flavodoxin + H2O | intracellular | - | - | -
MNXR20356_i | H(+) + an oxidized flavodoxin + NADPH <-> a reduced flavodoxin + NADP(+) | intracellular | 1.18.1.2 | MetaCyc_GI9U_4165_MONOMER | -
MNXR20673_i | H(+) + CoA + pyruvate + an oxidized flavodoxin <-> CO(2) + acetyl-CoA(4-) + a reduced flavodoxin | intracellular | 1.2.99.- | MetaCyc_GI9U_1565_MONOMER | -
MNXR62028_i | CoA + 2-methylacetoacetyl-CoA(4-) <-> acetyl-CoA(4-) + propanoyl-CoA | intracellular | 2.3.1.9 | MetaCyc_GI9U_2361_MONOMER or MetaCyc_GI9U_2477_MONOMER or MetaCyc_GI9U_2967_MONOMER or MetaCyc_GI9U_4256_MONOMER | -
MNXR62082_i | phosphate + propanoyl-CoA <-> CoA + propanoyl phosphate | intracellular | 2.3.1.- | - | -
MNXR61996_i | formate + propanoyl-CoA <-> CoA + 2-oxobutanoate | intracellular | 2.3.1.- | - | -
MNXR62077_i | diphosphate(3-) + AMP + propanoyl-CoA <-> CoA + ATP + propionate | intracellular | 6.2.1.17 | MetaCyc_GI9U_330_MONOMER | -
MNXR61478_i | H2O + oxaloacetate + propanoyl-CoA <-> H(+) + CoA + (2S,3S)-2-methylcitrate(3-) | intracellular | 2.3.3.5 | MetaCyc_GI9U_328_MONOMER | -
MNXR33677_i | (Z)-but-2-ene-1,2,3-tricarboxylate + H2O <-> (2S,3S)-2-methylcitrate(3-) | intracellular | 4.2.1.79 | MetaCyc_GI9U_329_MONOMER | -
MNXR1597_i | H(+) + CoA + N(1)-acetylsperminium(3+) <-> acetyl-CoA(4-) + spermine(4+) | intracellular | 2.3.1.57, 2.6.1.29 | MetaCyc_GI9U_1654_MONOMER | -
MNXR20296_i | H(+) + CoA + Aliphatic-N-Acetyl-Diamines <-> an aliphatic α,ω-diamine + acetyl-CoA(4-) | intracellular | 2.3.1.57 | MetaCyc_GI9U_1654_MONOMER | -
MNXR4886_i | H(+) + CoA + N(1)-acetylspermidine <-> spermidine(3+) + acetyl-CoA(4-) | intracellular | 2.3.1.57 | - | -
MNXR38079_i: TDPFUCACTRANS-RXN.c | H(+) + CoA + dTDP-4-acetamido-4,6-dideoxy-D-galactose <-> dTDP-4-amino-4,6-dideoxy-D-galactose + acetyl-CoA(4-) | intracellular | 2.3.1.-, 2.3.1.210 | - | -
MNXR33700_i: dTDP-4-amino-4,6-dideoxy-D-galactose:2-oxoglutarate aminotransferase | dTDP-4-amino-4,6-dideoxy-D-galactose + 2-oxoglutarate <-> dTDP-4-dehydro-6-deoxy-alpha-D-glucose + L-glutamate | intracellular | 2.6.1.-, 2.6.1.59 | - | -
MNXR38010_i | ATP + alpha-N-peptidyl-L-glutamate + L-glutamate <-> a [protein] α-L-glu-α-L-glu + ADP + phosphate | intracellular | 6.3.2.- | MetaCyc_GI9U_812_MONOMER | -
MNXR63924_i | 2 H(+) + diphosphate(3-) + AMP + glutamyl-queuosine at position 34 of a tRNAAsp <-> ATP + L-glutamate + queuosine at position 34 of a tRNAAsp | intracellular | 2.4.1.- | MetaCyc_GI9U_133_MONOMER | -
MNXR61606_i | 2-oxoglutarate + aromatic amino acid <-> L-glutamate + an aromatic oxo-acid | intracellular | 2.6.1.57 | MetaCyc_GI9U_4322_MONOMER | -
MNXR63614_i | 2 H2O + 2 ATP + 2 L-glutamine zwitterion + cobyrinate <-> 3 H(+) + 2 ADP + 2 L-glutamate + 2 phosphate + cob(II)yrinic acid a,c diamide(4-) | intracellular | 6.3.5.11 | - | -
MNXR62101_i | 3 H(+) + flavin mononucleotide + 2 cob(I)yrinate a,c-diamide <-> FMNH2 + 2 cob(II)yrinic acid a,c diamide(4-) | intracellular | 1.16.8.1 | - | -
MNXR55404_i | H(+) + H2O + glycolaldehyde + flavin mononucleotide + HSO(3)(-) <-> 2-hydroxyethane-1-sulfonate + FMNH2 + dioxygen | intracellular | 1.14.14.5 | MetaCyc_GI9U_1041_MONOMER | -
MNXR55407_i | H(+) + butanal + H2O + flavin mononucleotide + HSO(3)(-) <-> FMNH2 + dioxygen + butane-1-sulfonate | intracellular | 1.14.14.5 | MetaCyc_GI9U_1041_MONOMER | -
MNXR21085_i | H(+) + 2-hydroxy-5-carboxymuconate-6-semialdehyde <-> 3,4-dihydroxybenzoate + dioxygen | intracellular | - | - | -
MNXR26753_i | 2 plastoquinol-9 + dioxygen <-> 2 plastoquinone-9 + 2 H2O + 4 hnu | intracellular | 1.10.3.9 | - | -
MNXR62581_i | H(+) + plastoquinone-9 + NADPH <-> plastoquinol-9 + NADP(+) | intracellular | 1.6.5.2 | MetaCyc_GI9U_1096_MONOMER or MetaCyc_GI9U_4548_MONOMER | -
MNXR60778_i: Plastoquinol:oxidized-plastocyanin oxidoreductase | 2 H(+) + plastoquinol-9 + 2 an oxidized plastocyanin <-> 4 H(+) + plastoquinone-9 + 2 a reduced plastocyanin | intracellular | 1.10.9.1, 1.10.99.1 | - | -
MNXR61180_i: plastocyanin:ferredoxin oxidoreductase (light-dependent) | reduced ferredoxin + an oxidized plastocyanin <-> oxidized ferredoxin + hnu + a reduced plastocyanin | intracellular | 1.97.1.12 | - | -
MNXR2293_i: Ferredoxin:NADP+ oxidoreductase | H(+) + 2 reduced ferredoxin + NADP(+) <-> 2 oxidized ferredoxin + NADPH | intracellular | 1.18.1.2 | MetaCyc_GI9U_4165_MONOMER | -
MNXR61480_i | CO(2) + 2 reduced ferredoxin + succinyl-CoA <-> CoA + 2 oxidized ferredoxin + 2-oxoglutarate | intracellular | 1.2.7.3 | - | -
MNXR3069_i | D-threo-isocitrate(3-) + NADP(+) <-> CO(2) + 2-oxoglutarate + NADPH | intracellular | 1.1.1.42 | MetaCyc_GI9U_1216_MONOMER or MetaCyc_GI9U_1328_MONOMER | -
MNXR33709_i: L-Lysine:2-oxoglutarate 6-aminotransferase | 2-oxoglutarate + L-lysinium(1+) <-> allysine zwitterion + L-glutamate | intracellular | 2.6.1.36 | - | -
MNXR36811_i: putrescine aminotransferase | putrescine + 2-oxoglutarate <-> 1-pyrroline + H2O + L-glutamate | intracellular | 2.6.1.82 | MetaCyc_GI9U_3234_MONOMER | -
MNXR8758_i: R07408 | 1-pyrroline + H2O <-> 4-ammoniobutanal | intracellular | 1.4.3.10, 1.5.99.6, 2.6.1.82 | - | -
MNXR62712_i | H(+) + 2-oxoglutarate + an aminated amine donor <-> L-glutamate + a deaminated amine donor | intracellular | 2.6.1.- | - | -
MNXR63637_i | H(+) + an aminated amine donor + vanillin <-> vanillylamine + a deaminated amine donor | intracellular | 2.6.1.- | MetaCyc_GI9U_2424_MONOMER or MetaCyc_GI9U_2507_MONOMER | -
MNXR24377_i | CO(2) + adenine + succinate(2-) + acetaldehyde <-> 1-ethyladenine + 2-oxoglutarate + dioxygen | intracellular | 1.14.11.33 | MetaCyc_GI9U_2349_MONOMER | -
MNXR22082_i | H(+) + CO(2) + a nucleobase within DNA + succinate(2-) + formaldehyde <-> a methylated nucleobase within DNA + 2-oxoglutarate + dioxygen | intracellular | 1.14.11.33 | MetaCyc_GI9U_2349_MONOMER | -
MNXR24375_i | H(+) + CO(2) + adenine + succinate(2-) + formaldehyde <-> N1-methyladenine + 2-oxoglutarate + dioxygen | intracellular | 1.14.11.33 | MetaCyc_GI9U_2349_MONOMER | -
MNXR24376_i | H(+) + CO(2) + succinate(2-) + formaldehyde + cytosine <-> N3-methylcytosine + 2-oxoglutarate + dioxygen | intracellular | 1.14.11.33 | MetaCyc_GI9U_2349_MONOMER | -
MNXR26459_i | H(+) + urate + hydrogen peroxide <-> 9H-xanthine + H2O + dioxygen | intracellular | 1.17.3.2 | MetaCyc_GI9U_2986_MONOMER | -
MNXR22261_i | H(+) + 2-iminoacetate + hydrogen peroxide <-> glycine + dioxygen | intracellular | 1.4.3.19 | - | -
MNXR36124_i | S-alkyl-L-cysteine + glycine <-> a [Cys-Gly]-S-conjugate + H2O | intracellular | 3.4.11.2 | MetaCyc_GI9U_1038_MONOMER | -
MNXR63160_i | H2O + 4-hydroxy-2-nonenal-[Cys-Gly] conjugate <-> glycine + 4-hydroxy-2-nonenal-[L-Cys] conjugate | intracellular | 3.4.11.2 | - | -
MNXR61836_i | H(+) + glycine + succinyl-CoA <-> CoA + CO(2) + 5-aminolevulinate | intracellular | 2.3.1.37 | - | -
MNXR731_i: R03758 | 2 H(+) + L-2-amino-3-oxobutanoate <-> ammonioacetone + CO(2) | intracellular | 1.1.1.103 | - | -
MNXR22886_i | H(+) + 3-methyl-2-oxobutanoate <-> CO(2) + isobutyraldehyde | intracellular | 4.1.1.72 | - | -
MNXR63156_i | H(+) + NADH(2-) + isobutyryl-CoA <-> CoA + isobutyraldehyde + NAD(+) | intracellular | 1.2.1.10 | MetaCyc_GI9U_342_MONOMER or MetaCyc_GI9U_1435_MONOMER | -
MNXR22890_i | H(+) + NADH(2-) + isobutyraldehyde <-> isobutanol + NAD(+) | intracellular | 1.1.1.1 | MetaCyc_GI9U_663_MONOMER or MetaCyc_GI9U_629_MONOMER or MetaCyc_GI9U_3738_MONOMER or MetaCyc_GI9U_3829_MONOMER or MetaCyc_GI9U_4078_MONOMER or MetaCyc_GI9U_4602_MONOMER | -
MNXR23934_i | H(+) + NADH(2-) + a trans-octadec-2-enoyl-[acp] <-> a stearoyl-[acp] + NAD(+) | intracellular | 1.3.1.9 | - | -
MNXR22552_i | NADH(2-) + CO(2) + D-ribulose 5-phosphate(2-) <-> 6-phosphonatooxy-D-gluconate + NAD(+) | intracellular | 1.1.1.- | - | -
MNXR24214_i | H2O + 6-phosphonatooxy-D-gluconate <-> D-gluconate + phosphate | intracellular | 3.1.3.- | MetaCyc_GI9U_3953_MONOMER | -
MNXR7459_i: Fe2+:NAD+ oxidoreductase | H(+) + 2 Fe(2+) + NAD(+) <-> NADH(2-) + 2 Fe(3+) | intracellular | 1.16.1.2, 1.16.1.7 | MetaCyc_GI9U_4723_MONOMER | -
MNXR23091_i | 2 H2O + L-1-piperideine-6-carboxylate + NAD(+) <-> H(+) + NADH(2-) + L-2-aminoadipate | intracellular | 1.2.1.- | - | -
MNXR61936_i | 2 H(+) + NADH(2-) + sirohydrochlorin <-> H(+) + precorrin-2(7-) + NAD(+) | intracellular | 1.3.1.76 | MetaCyc_GI9U_3555_MONOMER | -
MNXR4115_i | H(+) + precorrin-3A(7-) + S-adenosyl-L-homocysteine <-> S-adenosyl-L-methionine + precorrin-2(7-) | intracellular | 2.1.1.130 | - | -
MNXR63613_i | 4 H(+) + cobalt-precorrin-2 <-> precorrin-2(7-) + Co(2+) | intracellular | 4.99.1.3 | - | -
MNXR6043_i | S-adenosyl-L-homocysteine + precorrin-2(7-) <-> S-adenosyl-L-methionine + precorrin-1(8-) | intracellular | 2.1.1.107 | MetaCyc_GI9U_4039_MONOMER | -
MNXR5475_i: S-adenosyl-L-methionine:uroporphyrinogen-III C-methyltransferase | H(+) + S-adenosyl-L-homocysteine + precorrin-1(8-) <-> S-adenosyl-L-methionine + uroporphyrinogen III(8-) | intracellular | 2.1.1.107 | MetaCyc_GI9U_4039_MONOMER | -
MNXR9219_i | 2 H(+) + S-adenosyl-L-methionine + cobalt-precorrin-7 <-> CO(2) + S-adenosyl-L-homocysteine + cobalt-precorrin-8x | intracellular | 2.1.1.196 | - | -
MNXR37818_i | cobalt-precorrin-8x <-> cobyrinate | intracellular | - | - | -
MNXR17541_i | H(+) + S-adenosyl-L-homocysteine + cobalt-precorrin-7 <-> S-adenosyl-L-methionine + cobalt-precorrin-6B | intracellular | 2.1.1.- | - | -
MNXR1262_i | H(+) + cobalt-precorrin-6A + NADPH <-> cobalt-precorrin-6B + NADP(+) | intracellular | - | - | -
MNXR3146_i | H(+) + (S)-2-hydroxy-2-ethyl-3-oxobutanoate + NADPH <-> (2R,3R)-2,3-dihydroxy-3-methylpentanoate + NADP(+) | intracellular | 1.1.1.86 | MetaCyc_GI9U_4010_MONOMER | -
MNXR9994_i | H(+) + 3alpha,12alpha-dihydroxy-7-oxo-5beta-cholanate + NADPH <-> 7-epicholate + NADP(+) | intracellular | 1.1.1.201 | - | -
MNXR6898_i: 12beta-hydroxysteroid:NADP+ 12-oxidoreductase | H(+) + 3alpha,7alpha-dihydroxy-12-oxo-5beta-cholanate + NADPH <-> 3alpha,7alpha,12beta-trihydroxy-5beta-cholanate + NADP(+) | intracellular | 1.1.1.238 | - | -
MNXR8177_i: ethyl-(R)-3-hydroxyhexanoate:NADP+ 3-oxidoreductase | H(+) + ethyl 3-oxohexanoate + NADPH <-> ethyl (R)-3-hydroxyhexanoate + NADP(+) | intracellular | 1.1.1.279 | MetaCyc_GI9U_1645_MONOMER | -
MNXR32099_i | H(+) + NADPH + precorrin-6A <-> NADP(+) + precorrin-6B | intracellular | 1.3.1.54 | - | -
MNXR63954_i | H(+) + 2 iron chelate + NADPH <-> 2 Fe(2+) + NADP(+) + 2 a siderophore | intracellular | 1.16.1.9 | MetaCyc_GI9U_4723_MONOMER | -
MNXR63963_i | H(+) + 2 ferric (2,3-dihydroxybenzoylserine)3 + NADPH <-> 2 Fe(2+) + NADP(+) + 2 (2,3-dihydroxybenzoylserine)3 | intracellular | 1.16.1.9 | MetaCyc_GI9U_4723_MONOMER | -
MNXR5632_i | H(+) + oxalatosuccinate(3-) + NADPH <-> D-threo-isocitrate(3-) + NADP(+) | intracellular | 1.1.1.-, 1.1.1.42 | MetaCyc_GI9U_1216_MONOMER or MetaCyc_GI9U_1328_MONOMER | -
MNXR444_i | H2O + cis-aconitate(3-) <-> D-threo-isocitrate(3-) | intracellular | 4.2.1.3 | MetaCyc_GI9U_110_MONOMER or MetaCyc_GI9U_1492_MONOMER | -
RXN-14047 | citrate <-> D-threo-isocitrate(3-) | intracellular | - | MetaCyc_GI9U_110_MONOMER or MetaCyc_GI9U_1492_MONOMER | -
MNXR60400_i: NADPH:quinone oxidoreductase | H(+) + a quinone + NADPH <-> a quinol + NADP(+) | intracellular | 1.6.5.10, 1.6.5.2 | MetaCyc_GI9U_1096_MONOMER or MetaCyc_GI9U_4548_MONOMER | -
MNXR37177_i | a quinone + (S)-malate <-> a quinol + oxaloacetate | intracellular | 1.1.5.4 | MetaCyc_GI9U_2347_MONOMER | -
MNXR52452_i | a menaquinol + oxaloacetate <-> a menaquinone + (S)-malate | intracellular | 1.1.5.4 | MetaCyc_GI9U_2347_MONOMER | -
MNXR63934_i | protoporphyrinogen(2-) + 3 a menaquinone <-> 3 a menaquinol + Protoporphyrin | intracellular | 1.3.5.3 | - | -
MNXR52112_i | succinate(2-) + a menaquinone <-> a menaquinol + fumarate(2-) | intracellular | 1.3.5.4 | MetaCyc_GI9U_4480_MONOMER or MetaCyc_GI9U_4481_MONOMER or MetaCyc_GI9U_4536_MONOMER | -
MNXR52433_i | H2O + trimethylamine + a menaquinone <-> H(+) + a menaquinol + trimethylamine N-oxide | intracellular | 1.7.2.3 | MetaCyc_GI9U_3789_MONOMER | -
MNXR63898_i | 2 H(+) + H2 + a menaquinone <-> 2 H(+) + a menaquinol | intracellular | 1.12.99.6 | MetaCyc_GI9U_3146_MONOMER or MetaCyc_GI9U_1073_MONOMER or MetaCyc_GI9U_1074_MONOMER or MetaCyc_GI9U_3143_MONOMER | -
MNXR52426_i | 2 H(+) + nitrite + H2O + a menaquinone <-> 2 H(+) + nitrate + a menaquinol | intracellular | 1.7.5.1 | MetaCyc_GI9U_2339_MONOMER or MetaCyc_GI9U_2343_MONOMER | -
MNXR52032_i | H2O + dimethyl sulfide + a menaquinone <-> a menaquinol + dimethyl sulfoxide | intracellular | 1.8.5.3 | MetaCyc_GI9U_948_MONOMER or MetaCyc_GI9U_949_MONOMER or MetaCyc_GI9U_950_MONOMER or MetaCyc_GI9U_1657_MONOMER or MetaCyc_GI9U_1658_MONOMER or MetaCyc_GI9U_1659_MONOMER or MetaCyc_GI9U_1660_MONOMER or MetaCyc_GI9U_1661_MONOMER or MetaCyc_GI9U_1662_MONOMER | -
MNXR23982_i | H2O + dimethyl sulfide + NAD(+) <-> H(+) + NADH(2-) + dimethyl sulfoxide | intracellular | - | MetaCyc_GI9U_1657_MONOMER or MetaCyc_GI9U_1658_MONOMER or MetaCyc_GI9U_1659_MONOMER | -
MNXR57497_i: hydrogen:NAD+, ferredoxin oxidoreductase | 5 H(+) + NADH(2-) + 2 reduced ferredoxin <-> 2 oxidized ferredoxin + NAD(+) + 2 H2 | intracellular | 1.12.1.4 | MetaCyc_GI9U_3146_MONOMER | -
MNXR56779_i: hydrogen:ferredoxin oxidoreductase | 2 H(+) + reduced ferredoxin <-> oxidized ferredoxin + H2 | intracellular | 1.12.7.2, 1.12.99.- | MetaCyc_GI9U_1075_MONOMER or MetaCyc_GI9U_3146_MONOMER | -
MNXR56780_i: hydrogen:NADP+ oxidoreductase | H(+) + NADPH <-> NADP(+) + H2 | intracellular | 1.12.1.2, 1.12.1.3 | MetaCyc_GI9U_3146_MONOMER | -
MNXR56781_i: Hydrogen:NAD+ oxidoreductase | H(+) + NADH(2-) <-> NAD(+) + H2 | intracellular | 1.12.1.2, 1.8.1.15 | MetaCyc_GI9U_3146_MONOMER | -
MNXR62576_i | 2 H(+) + a reduced hydrogenase 3 <-> an oxidized hydrogenase 3 + H2 | intracellular | - | MetaCyc_GI9U_3146_MONOMER | -
MNXR22038_i | H(+) + a reduced hydrogenase 3 + CO(2) <-> an oxidized hydrogenase 3 + formate | intracellular | - | - | -
MNXR2834_i: GTP 7,8-8,9-dihydrolase | H2O + GTP <-> H(+) + formate + 7,8-dihydroneopterin 3'-triphosphate(4-) | intracellular | 3.5.4.16 | - | -